A KEGG organism pathway
Organism: Burkholderia cenocepacia DDS 22E-1 (Prokaryotes > Bacteria > Betaproteobacteria > Burkholderia) (part 10 of 10)
Derived from the reference map by orthology, which does not show that the pathway is active here.

Further reactions:
- MurAc(oyl-L-Ala-D-gamma-Glu-L-Lys-D-Ala-D-Ala)-diphospho-undecaprenol <=> Undecaprenyl-diphospho-N-acetylmuramoyl-(N-acetylglucosamine)-L-alanyl-gamma-D-glutamyl-L-lysyl-D-alanyl-D-alanine. MurAc(oyl-L-Ala-D-gamma-Glu-L-Lys-D-Ala-D-Ala)-diphospho-undecaprenol + UDP-N-acetyl-alpha-D-glucosamine <=> Undecaprenyl-diphospho-N-acetylmuramoyl-(N-acetylglucosamine)-L-alanyl-gamma-D-glutamyl-L-lysyl-D-alanyl-D-alanine + UDP (R05662, EC 2.4.1.227). Catalysed by UDP-N-acetylglucosamine--N-acetylmuramyl-(pentapeptide) pyrophosphoryl-undecaprenol N-acetylglucosamine transferase: murG.
- XTP <=> Xanthosine 5'-phosphate. XTP + H2O <=> Xanthosine 5'-phosphate + Diphosphate (R02720, EC 3.6.1.66). Catalysed by XTP/dITP diphosphohydrolase: rdgB.
- 5-Hydroxyindoleacetaldehyde <=> Serotonin. Serotonin + H2O + Oxygen <=> 5-Hydroxyindoleacetaldehyde + Ammonia + Hydrogen peroxide (R02908, EC 1.4.3.4). Catalysed by monoamine oxidase: DM39_6735, DM39_6737.
- D-Sorbitol <=> L-Sorbose. D-Sorbitol + FAD <=> FADH2 + L-Sorbose (R02925, EC 1.1.99.21). Catalysed by D-sorbitol/glycerol dehydrogenase (acceptor) large subunit: polS.
- Pantetheine <=> Pantetheine 4'-phosphate. ATP + Pantetheine <=> ADP + Pantetheine 4'-phosphate (R02971, EC 2.7.1.33). Catalysed by type III pantothenate kinase: coaX.
- UDP-N-acetylmuramoyl-L-alanine <=> UDP-N-acetylmuramate. ATP + UDP-N-acetylmuramate + L-Alanine <=> ADP + Orthophosphate + UDP-N-acetylmuramoyl-L-alanine (R03193, EC 6.3.2.8). Catalysed by UDP-N-acetylmuramate--alanine ligase: murC (DM39_374).
- 4-Trimethylammoniobutanal <=> 4-Trimethylammoniobutanoate. 4-Trimethylammoniobutanal + NAD+ + H2O <=> 4-Trimethylammoniobutanoate + NADH + H+ (R03283, EC 1.2.1.3). Catalysed by aldehyde dehydrogenase (NAD+): DM39_1721, DM39_2505, DM39_5227, DM39_6419, DM39_6423, DM39_6446, DM39_6537, DM39_6779.
- 3-Hydroxyphenylacetate <=> 3,4-Dihydroxyphenylacetate. 3-Hydroxyphenylacetate + Oxygen + NADH + H+ <=> 3,4-Dihydroxyphenylacetate + NAD+ + H2O (R03299, EC 1.14.14.9). Catalysed by 4-hydroxyphenylacetate 3-monooxygenase: DM39_4430; flavin reductase (NADH): hpaC, DM39_4923.
- 2-Carboxy-2,5-dihydro-5-oxofuran-2-acetate <=> 3-Carboxy-cis,cis-muconate (R03307, EC 5.5.1.2). Catalysed by 3-carboxy-cis,cis-muconate cycloisomerase: pcaB (DM39_4940).
- 3-Carboxy-cis,cis-muconate <=> 3,4-Dihydroxybenzoate. 3,4-Dihydroxybenzoate + Oxygen <=> 3-Carboxy-cis,cis-muconate (R01631, EC 1.13.11.3). Catalysed by protocatechuate 3,4-dioxygenase, alpha subunit: pcaG (DM39_3701); protocatechuate 3,4-dioxygenase, beta subunit: pcaH (DM39_3700).
- (R)-3-(4-Hydroxyphenyl)lactate <=> 3-(4-Hydroxyphenyl)pyruvate. (R)-3-(4-Hydroxyphenyl)lactate + NAD+ <=> 3-(4-Hydroxyphenyl)pyruvate + NADH + H+ (R03337, EC 1.1.1.237). Catalysed by hydroxycarboxylate dehydrogenase B: DM39_5704.
- (R)-3-(4-Hydroxyphenyl)lactate <=> 3-(4-Hydroxyphenyl)pyruvate. (R)-3-(4-Hydroxyphenyl)lactate + NADP+ <=> 3-(4-Hydroxyphenyl)pyruvate + NADPH + H+ (R03339, EC 1.1.1.237). Catalysed by hydroxycarboxylate dehydrogenase B: DM39_5704.
- L-Hydroxylysine <=> 5-Phosphooxy-L-lysine. GTP + L-Hydroxylysine <=> GDP + 5-Phosphooxy-L-lysine (R03378, EC 2.7.1.81). Catalysed by hydroxylysine kinase: DM39_6993.
- 2-Carboxy-2,5-dihydro-5-oxofuran-2-acetate <=> 2-Oxo-2,3-dihydrofuran-5-acetate. 2-Carboxy-2,5-dihydro-5-oxofuran-2-acetate <=> 2-Oxo-2,3-dihydrofuran-5-acetate + CO2 (R03470, EC 4.1.1.44). Catalysed by 4-carboxymuconolactone decarboxylase: DM39_1267, DM39_1805, DM39_3787, DM39_4040, DM39_4478, pcaC (DM39_4938).
- 2',3'-Cyclic AMP <=> 3'-AMP. 2',3'-Cyclic AMP + H2O <=> 3'-AMP (R03537, EC 3.1.4.16). Catalysed by 2',3'-cyclic-nucleotide 2'-phosphodiesterase / 3'-nucleotidase: cpdB (DM39_2990).
- 3'-AMP <=> Adenosine. 3'-AMP + H2O <=> Adenosine + Orthophosphate (R01562, EC 3.1.3.6). Catalysed by 2',3'-cyclic-nucleotide 2'-phosphodiesterase / 3'-nucleotidase: cpdB; 5'/3'-nucleotidase: surE.
- 2',3'-Cyclic UMP <=> 3'-UMP. 2',3'-Cyclic UMP + H2O <=> 3'-UMP (R03538, EC 3.1.4.16). Catalysed by 2',3'-cyclic-nucleotide 2'-phosphodiesterase / 3'-nucleotidase: cpdB.
- 3'-UMP <=> Uridine. 3'-UMP + H2O <=> Uridine + Orthophosphate (R01877, EC 3.1.3.6). Catalysed by 2',3'-cyclic-nucleotide 2'-phosphodiesterase / 3'-nucleotidase: cpdB; 5'/3'-nucleotidase: surE.
- Carbamate <=> Carbamoyl phosphate. ATP + Carbamate <=> ADP + Carbamoyl phosphate (R01395, EC 6.3.5.5). Catalysed by carbamoyl-phosphate synthase large subunit: carB; carbamoyl-phosphate synthase small subunit: carA.
- L-Selenocysteine <=> L-Alanine + Hydrogen selenide. L-Selenocysteine + Reduced acceptor <=> Hydrogen selenide + L-Alanine + Acceptor (R03599, EC 4.4.1.16). Catalysed by cysteine desulfurase / selenocysteine lyase: DM39_4364, sufS (DM39_4622).
- Hydrogen selenide <=> Selenophosphoric acid. ATP + Hydrogen selenide + H2O <=> AMP + Selenophosphoric acid + Orthophosphate (R03595, EC 2.7.9.3). Catalysed by selenide, water dikinase: selD (DM39_5279).
- Selenophosphoric acid <=> L-Selenocysteinyl-tRNA(Sec). L-Seryl-tRNA(Sec) + Selenophosphoric acid <=> L-Selenocysteinyl-tRNA(Sec) + Orthophosphate (R08219, EC 2.9.1.1). Catalysed by L-seryl-tRNA(Ser) seleniumtransferase: selA (DM39_3934).
- Glutaminyl-tRNA <=> L-Glutamine. ATP + L-Glutamine + tRNA(Gln) <=> AMP + Diphosphate + Glutaminyl-tRNA (R03652, EC 6.1.1.18). Catalysed by glutaminyl-tRNA synthetase: glnS (DM39_1299).
- 2-Dehydro-3-deoxy-L-fuconate <=> L-Fuconate. L-Fuconate <=> 2-Dehydro-3-deoxy-L-fuconate + H2O (R03688, EC 4.2.1.68). Catalysed by L-fuconate dehydratase: DM39_6869.
- Aminoacetone <=> Methylglyoxal. Aminoacetone + H2O + Oxygen <=> Methylglyoxal + Ammonia + Hydrogen peroxide (R02529, EC 1.4.3.4). Catalysed by monoamine oxidase: DM39_6735, DM39_6737.
- Phylloquinone <=> Phylloquinol. Phylloquinone + NADH + H+ <=> Phylloquinol + NAD+ (R03816, EC 1.6.5.2). Catalysed by NAD(P)H dehydrogenase (quinone): DM39_3812, DM39_4378, DM39_4470; NAD(P)H dehydrogenase (quinone): wrbA, DM39_1437; NAD(P)H dehydrogenase (quinone): qorB, DM39_4851.
- Glutaminyl-tRNA <=> L-Glutamyl-tRNA(Gln). Glutaminyl-tRNA + L-Glutamate + Orthophosphate + ADP <=> L-Glutamyl-tRNA(Gln) + L-Glutamine + ATP + H2O (R03905, EC 6.3.5.7). Catalysed by aspartyl-tRNA(Asn)/glutamyl-tRNA(Gln) amidotransferase subunit A: DM39_1242, gatA (DM39_3207), DM39_6088, DM39_6574, DM39_858; aspartyl-tRNA(Asn)/glutamyl-tRNA(Gln) amidotransferase subunit B: gatB (DM39_3206); aspartyl-tRNA(Asn)/glutamyl-tRNA(Gln) amidotransferase subunit C: gatC (DM39_3208).
- 2',3'-Cyclic CMP <=> 3'-CMP. 2',3'-Cyclic CMP + H2O <=> 3'-CMP (R03929, EC 3.1.4.16). Catalysed by 2',3'-cyclic-nucleotide 2'-phosphodiesterase / 3'-nucleotidase: cpdB.
- 3'-CMP <=> Cytidine. 3'-CMP + H2O <=> Cytidine + Orthophosphate (R02370, EC 3.1.3.6). Catalysed by 2',3'-cyclic-nucleotide 2'-phosphodiesterase / 3'-nucleotidase: cpdB; 5'/3'-nucleotidase: surE.
- Chloranil <=> Tetrachlorohydroquinone. Tetrachlorohydroquinone + NAD+ <=> Chloranil + NADH + H+ (R11585, EC 1.1.1.404). Catalysed by tetrachlorobenzoquinone reductase: DM39_1986.
- Tetrachlorohydroquinone <=> 2,3,6-Trichlorohydroquinone. Tetrachlorohydroquinone + 2 Glutathione <=> 2,3,6-Trichlorohydroquinone + Glutathione disulfide + Hydrochloric acid (R05402, EC 1.21.4.5). Catalysed by tetrachlorohydroquinone reductive dehalogenase: pcpC (DM39_4146).
- 2-Hydroxyglutarate <=> 2-Hydroxyglutaryl-CoA. Acetyl-CoA + 2-Hydroxyglutarate <=> Acetate + 2-Hydroxyglutaryl-CoA (R04000, EC 2.8.3.12). Catalysed by glutaconate CoA-transferase, subunit B: DM39_6218.
- 3-Hydroxyisovaleryl-CoA <=> 3-Methylcrotonyl-CoA. 3-Hydroxyisovaleryl-CoA <=> 3-Methylcrotonyl-CoA + H2O (R04137, EC 4.2.1.17). Catalysed by enoyl-CoA hydratase: DM39_353.
- 2-Aminoethylphosphonate <=> Phosphonoacetaldehyde. 2-Aminoethylphosphonate + Pyruvate <=> Phosphonoacetaldehyde + L-Alanine (R04152, EC 2.6.1.37). Catalysed by 2-aminoethylphosphonate-pyruvate transaminase: phnW (DM39_3248), DM39_3755, phnW (DM39_5338).
- (2S,3S)-3-Hydroxy-2-methylbutanoyl-CoA <=> 2-Methylbut-2-enoyl-CoA. (2S,3S)-3-Hydroxy-2-methylbutanoyl-CoA <=> 2-Methylbut-2-enoyl-CoA + H2O (R04204, EC 4.2.1.17). Catalysed by enoyl-CoA hydratase: DM39_353.
- 2-Methylbut-2-enoyl-CoA <=> (S)-2-Methylbutanoyl-CoA. (S)-2-Methylbutanoyl-CoA + Acceptor <=> 2-Methylbut-2-enoyl-CoA + Reduced acceptor (R03172, EC 1.3.8.7). Catalysed by acyl-CoA dehydrogenase: DM39_1633, DM39_3667, DM39_3818, DM39_4874, DM39_6404, DM39_6410.
- 2-Pyrone-4,6-dicarboxylate <=> (1E)-4-Oxobut-1-ene-1,2,4-tricarboxylate. 2-Pyrone-4,6-dicarboxylate + H2O <=> (1E)-4-Oxobut-1-ene-1,2,4-tricarboxylate (R04277, EC 3.1.1.57). Catalysed by 2-pyrone-4,6-dicarboxylate lactonase: DM39_1238, DM39_4038, DM39_4100, DM39_6517.
- 4-Hydroxyphenylethanol <=> 4-Hydroxyphenylacetaldehyde. 4-Hydroxyphenylethanol + NAD+ <=> 4-Hydroxyphenylacetaldehyde + NADH + H+ (R04304, EC 1.1.1.90). Catalysed by aryl-alcohol dehydrogenase: xylB.
- O-1-Alk-1-enyl-2-acyl-sn-glycero-3-phosphoethanolamine <=> 1-Alkenyl-2-acylglycerol. O-1-Alk-1-enyl-2-acyl-sn-glycero-3-phosphoethanolamine + H2O <=> 1-Alkenyl-2-acylglycerol + Ethanolamine phosphate (R07381, EC 3.1.4.3). Catalysed by phospholipase C: DM39_1012, DM39_3051, DM39_3251, DM39_3543, DM39_5161, DM39_6236.
- 4-Carboxy-4-hydroxy-2-oxoadipate <=> (1E)-4-Oxobut-1-ene-1,2,4-tricarboxylate. 4-Carboxy-4-hydroxy-2-oxoadipate <=> (1E)-4-Oxobut-1-ene-1,2,4-tricarboxylate + H2O (R04478, EC 4.2.1.83). Catalysed by 4-oxalmesaconate hydratase: ligJ (DM39_6317), ligJ (DM39_6516), ligJ (DM39_6583).
- Cortolone <=> Tetrahydrocortisone. Cortolone + NAD+ <=> Tetrahydrocortisone + NADH + H+ (R04831, EC 1.1.1.53). Catalysed by 3alpha(or 20beta)-hydroxysteroid dehydrogenase: DM39_3414, fabG3 (DM39_5921).
- Cortol <=> Urocortisol. Cortol + NAD+ <=> Urocortisol + NADH + H+ (R04834, EC 1.1.1.53). Catalysed by 3alpha(or 20beta)-hydroxysteroid dehydrogenase: DM39_3414, fabG3.
- Pregnanediol <=> Pregnanolone. Pregnanediol + NAD+ <=> Pregnanolone + NADH + H+ (R04847, EC 1.1.1.53). Catalysed by 3alpha(or 20beta)-hydroxysteroid dehydrogenase: DM39_3414, fabG3.
- 3-(3-Hydroxyphenyl)propanoic acid <=> 3-(2,3-Dihydroxyphenyl)propanoate. 3-(3-Hydroxyphenyl)propanoic acid + Oxygen + NADH + H+ <=> 3-(2,3-Dihydroxyphenyl)propanoate + H2O + NAD+ (R06786, EC 1.14.13.127). Catalysed by 3-(3-hydroxy-phenyl)propionate hydroxylase: DM39_4116, DM39_4971, DM39_628, DM39_6548, DM39_846.
- Phenylpropanoate <=> cis-3-(Carboxy-ethyl)-3,5-cyclo-hexadiene-1,2-diol. Phenylpropanoate + Oxygen + NADH + H+ <=> cis-3-(Carboxy-ethyl)-3,5-cyclo-hexadiene-1,2-diol + NAD+ (R06782, EC 1.14.12.19). Catalysed by 3-phenylpropionate/trans-cinnamate dioxygenase ferredoxin reductase component: DM39_2770, DM39_4068, DM39_5968; 3-phenylpropionate/trans-cinnamate dioxygenase ferredoxin component: DM39_2771, DM39_5956.
- 5-Hydroxyindoleacetaldehyde <=> 5-Hydroxyindoleacetate. 5-Hydroxyindoleacetaldehyde + NAD+ + H2O <=> 5-Hydroxyindoleacetate + H+ + NADH (R04903, EC 1.2.1.3). Catalysed by aldehyde dehydrogenase (NAD+): DM39_1721, DM39_2505, DM39_5227, DM39_6419, DM39_6423, DM39_6446, DM39_6537, DM39_6779.
- 5-Hydroxykynurenamine <=> 4,6-Dihydroxyquinoline. 5-Hydroxykynurenamine + H2O + Oxygen <=> 4,6-Dihydroxyquinoline + Ammonia + Hydrogen peroxide + H2O (R04908, EC 1.4.3.4). Catalysed by monoamine oxidase: DM39_6735, DM39_6737.
- L-Selenocystathionine <=> Selenohomocysteine. L-Selenocystathionine + H2O <=> Selenohomocysteine + Ammonia + Pyruvate (R04941, EC 4.4.1.13). Catalysed by cysteine-S-conjugate beta-lyase: metC.
- Selenohomocysteine <=> L-Selenomethionine. Selenohomocysteine + 5-Methyltetrahydropteroyltri-L-glutamate <=> L-Selenomethionine + Tetrahydropteroyltri-L-glutamate (R09365, EC 2.1.1.13, 2.1.1.14). Catalysed by 5-methyltetrahydrofolate--homocysteine methyltransferase: DM39_3004, metH; 5-methyltetrahydropteroyltriglutamate--homocysteine methyltransferase: metE.
- L-Selenomethionine <=> Selenomethionyl-tRNA(Met). ATP + L-Selenomethionine + tRNA(Met) <=> AMP + Diphosphate + Selenomethionyl-tRNA(Met) (R04773, EC 6.1.1.10). Catalysed by methionyl-tRNA synthetase: metG (DM39_2522).
- 2',3'-Cyclic GMP <=> Guanosine 3'-phosphate. 2',3'-Cyclic GMP + H2O <=> Guanosine 3'-phosphate (R05135, EC 3.1.4.16). Catalysed by 2',3'-cyclic-nucleotide 2'-phosphodiesterase / 3'-nucleotidase: cpdB.
- Guanosine 3'-phosphate <=> Guanosine. Guanosine 3'-phosphate + H2O <=> Guanosine + Orthophosphate (R02148, EC 3.1.3.6). Catalysed by 2',3'-cyclic-nucleotide 2'-phosphodiesterase / 3'-nucleotidase: cpdB; 5'/3'-nucleotidase: surE.
- Ethanol <=> Acetaldehyde. Ethanol + 2 Ferricytochrome c <=> 2 Ferrocytochrome c + Acetaldehyde + 2 H+ (R05198, EC 1.1.2.8). Catalysed by alcohol dehydrogenase (cytochrome c): DM39_5476.
- trans-3-Chloroacrylic acid <=> trans-3-Chloroallyl aldehyde. trans-3-Chloroallyl aldehyde + H2O <=> trans-3-Chloroacrylic acid + 2 H+ (R05237, EC 1.2.1.3). Catalysed by aldehyde dehydrogenase (NAD+): DM39_1721, DM39_2505, DM39_5227, DM39_6419, DM39_6423, DM39_6446, DM39_6537, DM39_6779.
- trans-3-Chloroallyl aldehyde <=> trans-3-Chloro-2-propene-1-ol. trans-3-Chloro-2-propene-1-ol + NAD+ <=> trans-3-Chloroallyl aldehyde + NADH + H+ (R05233, EC 1.1.1.1). Catalysed by alcohol dehydrogenase: DM39_1724; S-(hydroxymethyl)glutathione dehydrogenase / alcohol dehydrogenase: DM39_2688, DM39_6473; alcohol dehydrogenase, propanol-preferring: DM39_1230, DM39_3427, DM39_3508.
- trans-3-Chloro-2-propene-1-ol <=> trans-1,3-Dichloropropene. trans-1,3-Dichloropropene + H2O <=> trans-3-Chloro-2-propene-1-ol + Hydrochloric acid (R05367, EC 3.8.1.5). Catalysed by haloalkane dehalogenase: dhaA (DM39_1977), dhaA (DM39_2021).
- cis-3-Chloroacrylic acid <=> cis-3-Chloroallyl aldehyde. cis-3-Chloroallyl aldehyde + H2O <=> cis-3-Chloroacrylic acid + 2 H+ (R05238, EC 1.2.1.3). Catalysed by aldehyde dehydrogenase (NAD+): DM39_1721, DM39_2505, DM39_5227, DM39_6419, DM39_6423, DM39_6446, DM39_6537, DM39_6779.
- cis-3-Chloroallyl aldehyde <=> cis-3-Chloro-2-propene-1-ol. cis-3-Chloro-2-propene-1-ol + NAD+ <=> cis-3-Chloroallyl aldehyde + NADH + H+ (R05234, EC 1.1.1.1). Catalysed by alcohol dehydrogenase: DM39_1724; S-(hydroxymethyl)glutathione dehydrogenase / alcohol dehydrogenase: DM39_2688, DM39_6473; alcohol dehydrogenase, propanol-preferring: DM39_1230, DM39_3427, DM39_3508.
- cis-3-Chloro-2-propene-1-ol <=> cis-1,3-Dichloropropene. cis-1,3-Dichloropropene + H2O <=> cis-3-Chloro-2-propene-1-ol + Hydrochloric acid (R05368, EC 3.8.1.5). Catalysed by haloalkane dehalogenase: dhaA.
- Chloroacetic acid <=> Chloroacetaldehyde. Chloroacetaldehyde + NAD+ + H2O <=> Chloroacetic acid + NADH + H+ (R05286, EC 1.2.1.3). Catalysed by aldehyde dehydrogenase (NAD+): DM39_1721, DM39_2505, DM39_5227, DM39_6419, DM39_6423, DM39_6446, DM39_6537, DM39_6779.
- Chloroacetaldehyde <=> 2-Chloroethanol. 2-Chloroethanol + 2 Ferricytochrome c <=> Chloroacetaldehyde + 2 Ferrocytochrome c + 2 H+ (R05285, EC 1.1.2.8). Catalysed by alcohol dehydrogenase (cytochrome c): DM39_5476.
- 2-Chloroethanol <=> 1,2-Dichloroethane. 1,2-Dichloroethane + H2O <=> 2-Chloroethanol + Hydrochloric acid (R05284, EC 3.8.1.5). Catalysed by haloalkane dehalogenase: dhaA.
- Chloroacetic acid <=> Glycolate. Chloroacetic acid + H2O <=> Glycolate + Hydrochloric acid (R05287, EC 3.8.1.2, 3.8.1.3). Catalysed by 2-haloacid dehalogenase: dehII (DM39_2113), DM39_324, dehII (DM39_3866); haloacetate dehalogenase: DM39_3060.
- Adipyl-CoA <=> 5-Carboxy-2-pentenoyl-CoA. Adipyl-CoA + FAD <=> 5-Carboxy-2-pentenoyl-CoA + FADH2 (R06943, EC 1.3.99.-). Catalysed by acyl-CoA dehydrogenase: DM39_6436.
- 2,6-Dichlorohydroquinone <=> 2,3,6-Trichlorohydroquinone. 2,3,6-Trichlorohydroquinone + 2 Glutathione <=> 2,6-Dichlorohydroquinone + Glutathione disulfide + Hydrochloric acid (R05403, EC 1.21.4.5). Catalysed by tetrachlorohydroquinone reductive dehalogenase: pcpC.
- 2,6-Dichlorohydroquinone <=> 2-Chloromaleylacetate. 2,6-Dichlorohydroquinone + Oxygen + H2O <=> 2-Chloromaleylacetate + Hydrochloric acid (R05408, EC 1.13.11.-). Catalysed by 2,6-dichloro-p-hydroquinone 1,2-dioxygenase: linE (DM39_4113).
- 2-Chloromaleylacetate <=> 2-Maleylacetate. 2-Chloromaleylacetate + NADH <=> 2-Maleylacetate + NAD+ + Cl- (R05355, EC 1.3.1.32). Catalysed by maleylacetate reductase: DM39_2006, tfdF, DM39_6780.
- cis-2-Chloro-4-carboxymethylenebut-2-en-1,4-olide <=> 2-Chloromaleylacetate. cis-2-Chloro-4-carboxymethylenebut-2-en-1,4-olide + H2O <=> 2-Chloromaleylacetate (R05511, EC 3.1.1.45). Catalysed by carboxymethylenebutenolidase: DM39_4274, DM39_6278, DM39_6701, DM39_82.
- 4-Chlorophenol <=> 4-Chlorocatechol. 4-Chlorophenol + Oxygen + NADPH + H+ <=> 4-Chlorocatechol + NADP+ + H2O (R05441, EC 1.14.13.20). Catalysed by 2,4-dichlorophenol 6-monooxygenase: tfdB (DM39_5592).
- 4-Chlorocatechol <=> 5-Chloro-2-hydroxymuconic semialdehyde. 4-Chlorocatechol + Oxygen <=> 5-Chloro-2-hydroxymuconic semialdehyde (R05406, EC 1.13.11.2). Catalysed by catechol 2,3-dioxygenase: DM39_4837.
- D-Arabitol <=> D-Xylulose. D-Arabitol + NAD+ <=> D-Xylulose + NADH + H+ (R05604, EC 1.1.1.11). Catalysed by D-arabinitol 4-dehydrogenase: DM39_2669.
- D-Galactarate <=> 5-Dehydro-4-deoxy-D-glucarate. D-Galactarate <=> 5-Dehydro-4-deoxy-D-glucarate + H2O (R05608, EC 4.2.1.42). Catalysed by galactarate dehydratase: garD (DM39_5323).
- Cobalt-precorrin 3 <=> Cobalt-precorrin 4. Cobalt-precorrin 3 + S-Adenosyl-L-methionine <=> Cobalt-precorrin 4 + S-Adenosyl-L-homocysteine (R05809, EC 2.1.1.131). Catalysed by cobalt-precorrin 5A hydrolase / cobalt-factor III methyltransferase / precorrin-3B C17-methyltransferase: cobJ.
- L-Allothreonine <=> Glycine. L-Allothreonine <=> Glycine + Acetaldehyde (R06171, EC 4.1.2.48). Catalysed by threonine aldolase: ltaE.
- (R,R)-Tartaric acid <=> 2-Hydroxy-3-oxosuccinate. (R,R)-Tartaric acid + NAD+ <=> 2-Hydroxy-3-oxosuccinate + NADH + H+ (R06180, EC 1.1.1.93). Catalysed by tartrate dehydrogenase/decarboxylase / D-malate dehydrogenase: DM39_4989, DM39_5587, DM39_6557.
- 2-Fluorobenzoate <=> 2-Fluorocyclohexadiene-cis,cis-1,2-diol-1-carboxylate. 2-Fluorobenzoate + NADH + H+ + Oxygen <=> 2-Fluorocyclohexadiene-cis,cis-1,2-diol-1-carboxylate + NAD+ (R08100, EC 1.14.12.10). Catalysed by benzoate/toluate 1,2-dioxygenase subunit alpha: cbdA; benzoate/toluate 1,2-dioxygenase subunit beta: benB; benzoate/toluate 1,2-dioxygenase reductase component: DM39_5093.
- 3-Fluorobenzoate <=> 5-Fluorocyclohexadiene-cis,cis-1,2-diol-1-carboxylate. 3-Fluorobenzoate + NADH + H+ + Oxygen <=> 5-Fluorocyclohexadiene-cis,cis-1,2-diol-1-carboxylate + NAD+ (R08109, EC 1.14.12.10). Catalysed by benzoate/toluate 1,2-dioxygenase subunit alpha: cbdA; benzoate/toluate 1,2-dioxygenase subunit beta: benB; benzoate/toluate 1,2-dioxygenase reductase component: DM39_5093.
- 5-Fluorocyclohexadiene-cis,cis-1,2-diol-1-carboxylate <=> 4-Fluorocatechol. 5-Fluorocyclohexadiene-cis,cis-1,2-diol-1-carboxylate + NAD+ <=> 4-Fluorocatechol + NADH + CO2 + H+ (R08112, EC 1.3.1.25). Catalysed by dihydroxycyclohexadiene carboxylate dehydrogenase: DM39_5094.
- 4-Fluorocatechol <=> 3-Fluoro-cis,cis-muconate. 4-Fluorocatechol + Oxygen <=> 3-Fluoro-cis,cis-muconate (R08115, EC 1.13.11.1). Catalysed by catechol 1,2-dioxygenase: catA.
- 3-Fluoro-cis,cis-muconate <=> 4-Fluoromuconolactone (R08116, EC 5.5.1.1). Catalysed by muconate cycloisomerase: DM39_4374, catB.
- 4-Fluoromuconolactone <=> 2-Maleylacetate. 4-Fluoromuconolactone + H2O <=> 2-Maleylacetate + Hydrofluoric acid (R08121, EC 3.1.1.45). Catalysed by carboxymethylenebutenolidase: DM39_4274, DM39_6278, DM39_6701, DM39_82.
- 4-Fluorobenzoate <=> 4-Fluorocyclohexadiene-cis,cis-1,2-diol-1-carboxylate. 4-Fluorobenzoate + NADH + H+ + Oxygen <=> 4-Fluorocyclohexadiene-cis,cis-1,2-diol-1-carboxylate + NAD+ (R08110, EC 1.14.12.10). Catalysed by benzoate/toluate 1,2-dioxygenase subunit alpha: cbdA; benzoate/toluate 1,2-dioxygenase subunit beta: benB; benzoate/toluate 1,2-dioxygenase reductase component: DM39_5093.
- 4-Fluorocyclohexadiene-cis,cis-1,2-diol-1-carboxylate <=> 4-Fluorocatechol. 4-Fluorocyclohexadiene-cis,cis-1,2-diol-1-carboxylate + NAD+ <=> 4-Fluorocatechol + NADH + CO2 + H+ (R08113, EC 1.3.1.25). Catalysed by dihydroxycyclohexadiene carboxylate dehydrogenase: DM39_5094.
- Ethanol <=> Acetaldehyde. Ethanol + Ubiquinone <=> Acetaldehyde + Ubiquinol (R09479, EC 1.1.5.5). Catalysed by alcohol dehydrogenase (quinone), cytochrome c subunit: DM39_3470, DM39_3646, adhB (DM39_7090).
- FADH2 <=> FAD. FADH2 + NAD+ <=> FAD + NADH + H+ (R09748, EC 1.5.1.36). Catalysed by flavin reductase (NADH): hpaC, DM39_4923.
- Reduced riboflavin <=> Riboflavin. Reduced riboflavin + NAD+ <=> Riboflavin + NADH + H+ (R09750, EC 1.5.1.36). Catalysed by flavin reductase (NADH): hpaC, DM39_4923.
- 1D-chiro-Inositol <=> 1-Keto-D-chiro-inositol. 1D-chiro-Inositol + NAD+ <=> 1-Keto-D-chiro-inositol + NADH + H+ (R09951, EC 1.1.1.369). Catalysed by myo-inositol 2-dehydrogenase / D-chiro-inositol 1-dehydrogenase: DM39_1321, DM39_2777, DM39_5866.
- 1-Keto-D-chiro-inositol <=> 2,4,6/3,5-Pentahydroxycyclohexanone (R09952, EC 5.3.99.11). Catalysed by 2-keto-myo-inositol isomerase: DM39_2775.
- Linamarin <=> Acetone cyanohydrin. Linamarin + H2O <=> Acetone cyanohydrin + beta-D-Glucose (R10040, EC 3.2.1.21). Catalysed by beta-glucosidase: DM39_2501, DM39_3679.
- Furfural <=> 2-Furoate. Furfural + H2O + Oxygen <=> 2-Furoate + Hydrogen peroxide (R10212). Catalysed by 5-(hydroxymethyl)furfural/furfural oxidase: DM39_4075.
- 2-Dehydro-3-deoxy-L-fuconate <=> 2,4-Diketo-3-deoxy-L-fuconate. 2-Dehydro-3-deoxy-L-fuconate + NAD+ <=> 2,4-Diketo-3-deoxy-L-fuconate + NADH + H+ (R10690, EC 1.1.1.434). Catalysed by 2-dehydro-3-deoxy-L-fuconate 4-dehydrogenase: DM39_6867.
- Propan-2-ol <=> Acetone. Propan-2-ol + NAD+ <=> Acetone + NADH + H+ (R10703, EC 1.1.1.-). Catalysed by alcohol dehydrogenase: DM39_6934.
- Very-long-chain (3R)-3-hydroxyacyl-CoA <=> Very-long-chain 3-oxoacyl-CoA. Very-long-chain (3R)-3-hydroxyacyl-CoA + NADP+ <=> Very-long-chain 3-oxoacyl-CoA + NADPH + H+ (R10826, EC 1.1.1.330). Catalysed by 17beta-estradiol 17-dehydrogenase / very-long-chain 3-oxoacyl-CoA reductase: DM39_5665.
- L-Allothreonine <=> L-2-Amino-3-oxobutanoic acid. L-Allothreonine + NADP+ <=> L-2-Amino-3-oxobutanoic acid + NADPH + H+ (R10851, EC 1.1.1.381). Catalysed by 3-hydroxy acid dehydrogenase / malonic semialdehyde reductase: ydfG.
- (S)-2-Aminobutanoate <=> 2-Oxobutanoate. (S)-2-Aminobutanoate + 2-Oxoglutarate <=> 2-Oxobutanoate + L-Glutamate (R10991, EC 2.6.1.42). Catalysed by branched-chain amino acid aminotransferase: ilvE.
- (S)-2-Aminobutanoate <=> gamma-L-Glutamyl-L-2-aminobutyrate. ATP + L-Glutamate + (S)-2-Aminobutanoate <=> ADP + Orthophosphate + gamma-L-Glutamyl-L-2-aminobutyrate (R10993, EC 6.3.2.2). Catalysed by glutamate---cysteine ligase: gshA.
- gamma-L-Glutamyl-L-2-aminobutyrate <=> Ophthalmate. ATP + gamma-L-Glutamyl-L-2-aminobutyrate + Glycine <=> ADP + Orthophosphate + Ophthalmate (R10994, EC 6.3.2.3). Catalysed by glutathione synthase: gshB.
- H. pylori KDO2-lipid IVA <=> Stearoyl-KDO2-lipid IVA. Octadecanoyl-[acyl-carrier protein] + H. pylori KDO2-lipid IVA <=> Stearoyl-KDO2-lipid IVA + Acyl-carrier protein (R12193, EC 2.3.1.-). Catalysed by Kdo2-lipid IVA lauroyltransferase/acyltransferase: DM39_3176.
- Acyl-[acyl-carrier protein] <=> Acyl phosphate. Acyl-[acyl-carrier protein] + Orthophosphate <=> Acyl phosphate + Acyl-carrier protein (R12240, EC 2.3.1.274). Catalysed by phosphate acyltransferase: plsX (DM39_958).
- Daidzin <=> Daidzein. Daidzin + H2O <=> Daidzein + beta-D-Glucose (R13051, EC 3.2.1.21). Catalysed by beta-glucosidase: DM39_2501, DM39_3679.
- beta-L-Fucopyranose <=> L-Fucono-1,5-lactone. beta-L-Fucopyranose + NADP+ <=> L-Fucono-1,5-lactone + NADPH + H+ (R13105, EC 1.1.1.435). Catalysed by L-fucose dehydrogenase: DM39_6870.
- Acyl-[acyl-carrier protein] + Malonyl-[acyl-carrier protein] <=> 3-Oxoacyl-[acyl-carrier protein] + CO2 + Acyl-carrier protein (R02768, EC 2.3.1.179, 2.3.1.41). Catalysed by 3-oxoacyl-[acyl-carrier-protein] synthase I: DM39_2858; 3-oxoacyl-[acyl-carrier-protein] synthase II: fabF.
- 1,3,4,6-Tetrachloro-1,4-cyclohexadiene + H2O <=> 2,4,5-Trichloro-2,5-cyclohexadiene-1-ol + Hydrochloric acid (R05369, EC 3.8.1.5). Catalysed by haloalkane dehalogenase: dhaA.
- 2,4,5-Trichloro-2,5-cyclohexadiene-1-ol + H2O <=> 2,5-Dichloro-2,5-cyclohexadiene-1,4-diol + Hydrochloric acid (R05370, EC 3.8.1.5). Catalysed by haloalkane dehalogenase: dhaA.

Other genes on the map:
- petA (DM39_258): ubiquinol-cytochrome c reductase, iron-sulfur subunit [K00411; EC 7.1.1.8]
- DM39_259: hypothetical protein [K00412]
- DM39_260: cytochrome C1 family protein [K00413]
- DM39_1688: cyd operon protein YbgT [K00424; EC 7.1.1.7]
- DM39_2912: cyd operon protein YbgT [K00424; EC 7.1.1.7]
- DM39_2593: fatty acid desaturase family protein [K00507; EC 1.14.19.1]
- DM39_5137: snoaL-like domain protein [K01822; EC 5.3.3.1]
- atpB (DM39_3371): ATP synthase F0, A subunit [K02108]
- atpF (DM39_3373): ATP synthase F0, B subunit [K02109]
- atpE (DM39_3372): ATP synthase F0, C subunit [K02110]
- atpA (DM39_3375): ATP synthase F1, alpha subunit [K02111; EC 7.1.2.2, 7.2.2.1]
- atpD (DM39_3377): ATP synthase F1, beta subunit [K02112; EC 7.1.2.2, 7.2.2.1]
- atpH (DM39_3374): ATP synthase F1, delta subunit [K02113]
- atpC (DM39_3378): ATP synthase F1, epsilon subunit [K02114]
- atpC (DM39_5741): ATP synthase F1, epsilon subunit [K02114]
- atpG (DM39_3376): ATP synthase F1, gamma subunit [K02115]
- atpG (DM39_5742): ATP synthase F1, gamma subunit [K02115]
- DM39_2936: cytochrome c oxidase assembly CtaG/Cox11 family protein [K02258]
- ctaD (DM39_2937): cytochrome c oxidase, subunit I [K02274; EC 7.1.1.9]
- coxB (DM39_2938): cytochrome c oxidase, subunit II [K02275; EC 7.1.1.9]
- coxB (DM39_7093): cytochrome c oxidase, subunit II [K02275; EC 7.1.1.9]
- DM39_2934: cytochrome c oxidase subunit III family protein [K02276; EC 7.1.1.9]
- cyoC (DM39_2136): cytochrome o ubiquinol oxidase, subunit III [K02299]
- cyoD (DM39_2135): cytochrome o ubiquinol oxidase subunit IV [K02300]
- DM39_5328: hypothetical protein [K02431; EC 5.1.3.29]
- DM39_4838: 2Fe-2S iron-sulfur cluster binding domain protein [K02639]
- rfaC (DM39_707): lipopolysaccharide heptosyltransferase I [K02841; EC 2.4.99.23]
- rfaC (DM39_816): lipopolysaccharide heptosyltransferase I [K02841; EC 2.4.99.23]
- rfaF (DM39_2717): lipopolysaccharide heptosyltransferase II [K02843; EC 2.4.99.24]
- DM39_2421: O-Antigen ligase family protein [K02847; EC 2.4.99.26]
- DM39_2422: glycosyltransferase 9 family protein [K02849; EC 2.4.99.25]
- DM39_3644: penicillin binding transpeptidase domain protein [K03587; EC 3.4.16.4]
- DM39_367: penicillin binding transpeptidase domain protein [K03587; EC 3.4.16.4]
- mtgA (DM39_425): monofunctional biosynthetic peptidoglycan transglycosylase [K03814; EC 2.4.99.28]
- DM39_5402: ring hydroxylating alpha subunit family protein [K03862; EC 1.14.13.82]
- DM39_4130: 2Fe-2S iron-sulfur cluster binding domain protein [K03863]
- DM39_5401: 2Fe-2S iron-sulfur cluster binding domain protein [K03863]
- DM39_6388: 2Fe-2S iron-sulfur cluster binding domain protein [K03863]
- DM39_4275: pyridine nucleotide-disulfide oxidoreductase family protein [K03885; EC 1.6.5.9]
- DM39_4855: FAD dependent oxidoreductase family protein [K03885; EC 1.6.5.9]
- ndh (DM39_5912): NADH dehydrogenase [K03885; EC 1.6.5.9]
- DM39_1920: penicillin-binding , 1A family protein [K05366; EC 2.4.99.28, 3.4.16.4]
- DM39_203: penicillin-binding , 1A family protein [K05366; EC 2.4.99.28, 3.4.16.4]
- DM39_3529: penicillin binding transpeptidase domain protein [K05366; EC 2.4.99.28, 3.4.16.4]
- DM39_5228: penicillin-binding , 1A family protein [K05366; EC 2.4.99.28, 3.4.16.4]
- DM39_5381: penicillin binding transpeptidase domain protein [K05366; EC 2.4.99.28, 3.4.16.4]
- pbpC (DM39_5471): penicillin-binding protein 1C [K05367; EC 2.4.99.28]
- pbpC (DM39_6097): penicillin-binding protein 1C [K05367; EC 2.4.99.28]
- mrdA (DM39_3212): penicillin-binding protein 2 [K05515; EC 3.4.16.4]
- DM39_2982: D-alanyl-D-alanine carboxypeptidase family protein [K07258; EC 3.4.16.4]
- dacB (DM39_2703): D-alanyl-D-alanine carboxypeptidase/D-alanyl-D-alanine-endopeptidase [K07259; EC 3.4.16.4, 3.4.21.-]
- cyt (DM39_2551): cytochrome c-552 [K08738]
- ph_c-552 (DM39_97): cytochrome c [K08738]
- DM39_1609: FAD-NAD(P)-binding family protein [K10531; EC 1.14.13.195, 1.14.13.196]
- ctaD (DM39_7092): cytochrome c oxidase, subunit I [K15408; EC 7.1.1.9]
- DM39_4689: acyl-coenzyme A:6-aminopenicillanic acid acyl-transferase family protein [K19200]
- DM39_3971: phosphoesterase family protein [K21302; EC 3.1.3.64]
- DM39_439: putative phosphoserine phosphatase [K21830; EC 3.1.3.75]

This pathway is Metabolic pathways - Burkholderia cenocepacia DDS 22E-1.
KEGG pathway bcen01100

Modules complete in this genome:
- Valine/isoleucine biosynthesis, pyruvate => valine / 2-oxobutanoate => isoleucine (M00019)
- Serine biosynthesis, glycerate-3P => serine (M00020)
- Shikimate pathway, phosphoenolpyruvate + erythrose-4P => chorismate (M00022)
- Tryptophan biosynthesis, chorismate => tryptophan (M00023)
- Phenylalanine biosynthesis, chorismate => phenylpyruvate => phenylalanine (M00024)
- Tyrosine biosynthesis, chorismate => HPP => tyrosine (M00025)
- Tetrahydrofolate biosynthesis, GTP => THF (M00126)
- Histidine biosynthesis, PRPP => histidine (M00026)
- Ornithine biosynthesis, glutamate => ornithine (M00028)
- Pyrimidine degradation, uracil => beta-alanine, thymine => 3-aminoisobutanoate (M00046)
- De novo purine biosynthesis, PRPP + glutamine => IMP (M00048)
- Adenine ribonucleotide biosynthesis, IMP => ADP,ATP (M00049)
- Guanine ribonucleotide biosynthesis, IMP => GDP,GTP (M00050)
- Pyrimidine ribonucleotide biosynthesis, UMP => UDP/UTP,CDP/CTP (M00052)
- Deoxyribonucleotide biosynthesis, ADP/GDP/CDP/UDP => dATP/dGTP/dCTP/dUTP (M00053)
- Leucine degradation, leucine => acetoacetate + acetyl-CoA (M00036)
- beta-Oxidation, acyl-CoA synthesis (M00086)
- GABA biosynthesis, eukaryotes, putrescine => GABA (M00135)
- CMP-KDO biosynthesis, ribulose-5P => CMP-KDO (M00063)
- ADP-LDmanHep biosynthesis, sedoheptulose-7P => ADP-LDmanHep (M00064)
- Cytochrome bd ubiquinol oxidase (M00153)
- Tyrosine degradation, tyrosine => homogentisate (M00044)
- Histidine degradation, histidine => N-formiminoglutamate => glutamate (M00045)
- NADH:quinone oxidoreductase, prokaryotes (M00144)
- Succinate dehydrogenase, prokaryotes (M00149)
- Citrate cycle, first carbon oxidation, oxaloacetate => 2-oxoglutarate (M00010)
- Citrate cycle, second carbon oxidation, 2-oxoglutarate => oxaloacetate (M00011)
- Glyoxylate cycle (M00012)
- Glycolysis, core module involving three-carbon compounds (M00002)
- Gluconeogenesis, oxaloacetate => fructose-6P (M00003)
- Pentose phosphate pathway (Pentose phosphate cycle) (M00004)
- PRPP biosynthesis, ribose-5P => PRPP (M00005)
- Pentose phosphate pathway, oxidative phase, glucose-6P => ribulose-5P (M00006)
- NAD biosynthesis, aspartate => quinolinate => NAD (M00115)
- Ubiquinone biosynthesis, prokaryotes, chorismate (+ polyprenyl-PP) => ubiquinol (M00117)
- Glutathione biosynthesis, glutamate => glutathione (M00118)
- Pantothenate biosynthesis, valine/L-aspartate => pantothenate (M00119)
- Pentose phosphate pathway, non-oxidative phase, fructose-6P => ribose-5P (M00007)
- Entner-Doudoroff pathway, glucose-6P => glyceraldehyde-3P + pyruvate (M00008)
- Citrate cycle (TCA cycle, Krebs cycle) (M00009)
- Proline biosynthesis, glutamate => proline (M00015)
- Lysine biosynthesis, succinyl-DAP pathway, aspartate => lysine (M00016)
- Threonine biosynthesis, aspartate => homoserine => threonine (M00018)
- Coenzyme A biosynthesis, pantothenate => CoA (M00120)
- Heme biosynthesis, plants and bacteria, glutamate => heme (M00121)
- Cobalamin biosynthesis, cobyrinate a,c-diamide => cobalamin (M00122)
- Biotin biosynthesis, pimeloyl-ACP/CoA => biotin (M00123)
- Acylglycerol degradation (M00098)
- Assimilatory sulfate reduction, sulfate => H2S (M00176)
- Homoprotocatechuate degradation, homoprotocatechuate => 2-oxohept-3-enedioate (M00533)
- Purine degradation, xanthine => urea (M00546)
- Cytochrome bc1 complex respiratory unit (M00151)
- Cytochrome c oxidase, prokaryotes (M00155)
- Benzene degradation, benzene => catechol (M00548)
- UDP-Glc biosynthesis, Glc => UDP-Glc (M00549)
- Galactonate degradation, De Ley-Doudoroff pathway, galactonate => glycerate-3P (M00552)
- Betaine biosynthesis, choline => betaine (M00555)
- Glycine cleavage system (M00621)
- Cytochrome o ubiquinol oxidase (M00417)
- Dissimilatory nitrate reduction, nitrate => ammonia (M00530)
- Benzoate degradation, benzoate => catechol / methylbenzoate => methylcatechol (M00551)
- Nicotinate degradation, nicotinate => fumarate (M00622)
- Anthranilate degradation, anthranilate => catechol (M00637)
- Catechol ortho-cleavage, catechol => 3-oxoadipate (M00568)
- Isoleucine biosynthesis, threonine => 2-oxobutanoate => isoleucine (M00570)
- Catechol meta-cleavage, catechol => acetyl-CoA / 4-methylcatechol => propanoyl-CoA (M00569)
- F-type ATPase, prokaryotes and chloroplasts (M00157)
- Leucine biosynthesis, 2-oxoisovalerate => 2-oxoisocaproate (M00432)
- Fatty acid biosynthesis, initiation (M00082)
- Fatty acid biosynthesis, elongation (M00083)
- CAM (Crassulacean acid metabolism), dark (M00168)
- Pyruvate oxidation, pyruvate => acetyl-CoA (M00307)
- beta-Oxidation (M00087)
- Phosphatidylethanolamine (PE) biosynthesis, PA => PS => PE (M00093)
- Arginine biosynthesis, ornithine => arginine (M00844)
- dTDP-L-Rha biosynthesis, Glc-1P => dTDP-L-Rha (M00793)
- Arginine succinyltransferase pathway, arginine => glutamate (M00879)
- Lipoic acid biosynthesis, plants and bacteria, octanoyl-ACP => dihydrolipoyl-E2/H (M00881)
- Molybdenum cofactor biosynthesis, GTP => molybdenum cofactor (M00880)
- Pyrimidine deoxyribonucleotide biosynthesis, UDP => dTTP (M00938)
- Betaine degradation, bacteria, betaine => pyruvate (M00975)
- Hydroxyproline degradation, trans-4-hydroxy-L-proline => 2-oxoglutarate (M00948)
- Proline degradation, proline => glutamate (M00970)
- Guanine ribonucleotide degradation, GMP => Urate (M00959)
- UDP-GlcNAc biosynthesis, prokaryotes, Fru-6P => UDP-GlcNAc (M00909)
- Adenine ribonucleotide degradation, AMP => Urate (M00958)
- Ectoine degradation, ectoine => aspartate (M00919)
- UDP-MurNAc biosynthesis, Fru-6P => UDP-MurNAc (M00995)
- PreQ1 biosynthesis, GTP => 7-Aminomethyl-7-deazaguanine (M00988)
- UDP-Xyl/L-Ara biosynthesis, UDP-Glc => UDP-Xyl => UDP-L-Ala (M00997)
- UDP-MurNAc biosynthesis, anhMurNAc => UDP-MurNAc (M00996)
- Methylcitrate cycle (M00982)
- GDP-Man biosynthesis, Fru-6P => GDP-Man (M01000)
- GDP-6-deoxy-Tal biosynthesis, GDP-Man => GDP-6-deoxy-Tal (M01019)
